Y5 (cnapy-org/metabolic-pathway-maps): Reactions with no subsystem (part 4 of 5)
Organism: an organism or community that the file does not name
1335 reactions.

reaction | equation | compartment | EC | gene rule | PMID
r_0858: phosphatidylethanolamine methyltransferase | phosphatidylethanolamine + S-adenosyl-L-methionine → H+ + phosphatidyl-N-methylethanolamine + S-adenosyl-L-homocysteine | mitochondrion | - | - | -
r_0901: phospholipid methyltransferase | phosphatidyl-N-methylethanolamine + S-adenosyl-L-methionine → H+ + phosphatidyl-N,N-dimethylethanolamine + S-adenosyl-L-homocysteine | mitochondrion | - | - | -
r_0900: phospholipid methyltransferase | phosphatidyl-N,N-dimethylethanolamine + S-adenosyl-L-methionine → phosphatidylcholine + S-adenosyl-L-homocysteine | mitochondrion | - | - | -
r_0251: cardiolipin synthase | CDP-diacylglycerol + phosphatidylglycerol → cardiolipin + CMP | mitochondrion | - | - | -
r_0874: phosphatidylinositol synthase | CDP-diacylglycerol + myo-inositol → 1-phosphatidyl-1D-myo-inositol + CMP + 2 H+ | mitochondrion | - | - | -
r_0868: phosphatidylinositol phosphate phosphatase | 1-phosphatidyl-1D-myo-inositol 3-phosphate + H2O ⇌ 1-phosphatidyl-1D-myo-inositol + 2 H+ + phosphate | mitochondrion | - | - | -
r_0870: phosphatidylinositol phosphate phosphatase | 1-phosphatidyl-1D-myo-inositol 4-phosphate + H2O ⇌ 1-phosphatidyl-1D-myo-inositol + 2 H+ + phosphate | mitochondrion | - | - | -
r_0860: phosphatidylglycerolphosphate synthase | 3-(3-sn-phosphatidyl)-sn-glycerol 1-phosphate + CMP ⇌ CDP-diacylglycerol + glycerol 3-phosphate | mitochondrion | - | - | -
r_0490: glycerol-3-phosphate dehydrogenase (fad) | FAD + glycerol 3-phosphate → dihydroxyacetone phosphate + FADH2 | mitochondrion | - | - | -
r_0492: glycerol-3-phosphate dehydrogenase (NAD) | dihydroxyacetone phosphate + H+ + NADH → glycerol 3-phosphate + NAD | mitochondrion | - | - | -
r_0857: phosphatidyl glycerol phospholipase C | H2O + phosphatidylglycerol ⇌ diglyceride + glycerol 3-phosphate | mitochondrion | - | - | -
r_1329: isa acyl-CoA | 3-oxotetradecanoyl-CoA → 0.745 acyl-CoA | lipid particle | - | - | -
r_0170: aldehyde dehydrogenase (2-phenylethanol, NAD) | H+ + NADH + phenylacetaldehyde → 2-phenylethanol + NAD | mitochondrion | - | - | -
r_0176: aldehyde dehydrogenase (indole-3-acetaldehyde, NAD) | H2O + indol-3-ylacetaldehyde + NAD → 2 H+ + indole-3-acetate + NADH | mitochondrion | - | - | -
r_0174: aldehyde dehydrogenase (acetylaldehyde, NAD) | acetaldehyde + H2O + NAD → acetate + 2 H+ + NADH | mitochondrion | - | - | -
r_0377: fatty acid oxidation | 8 CoA + 8 H2O + 8 NAD + NADPH + oleoyl-CoA + 8 oxygen → 9 acetyl-CoA + 7 H+ + 8 hydrogen peroxide + 8 NADH + NADP(+) | peroxisome | - | - | -
r_0371: farnesyltransferase to proteins with CAAX motif at C-terminus, where X={ser,cys,Met,ala} | farnesyl diphosphate ⇌ farnesylated protein with AAX motif at C terminal, X={Ser,Cys,Met,Ala} | endoplasmic reticulum | - | - | -
r_0245: C-terminal processing of farnesylated proteins I | farnesylated protein with AAX motif at C terminal, X={Ser,Cys,Met,Ala} ⇌ farnesylated protein with hydroxyl C-terminal | endoplasmic reticulum | - | - | -
r_0246: C-terminal processing of farnesylated proteins II | farnesylated protein with hydroxyl C-terminal ⇌ farnesylated protein with methylated C-terminal | endoplasmic reticulum | - | - | -
r_0370: exo-1,3-beta-glucan glucohydrase | (1->3)-beta-D-glucan + H2O → D-glucose | extracellular | - | - | -
r_0372: farnesyltransferase to proteins with CAAX motif at C-terminus, where X={ser,cys,Met,ala} | farnesyl diphosphate → geranylgeranylated protein with AAX motif at C terminal, X={Leu,Phe} | endoplasmic reticulum | - | - | -
r_0247: C-terminal processing of geranylgeranylated proteins I | geranylgeranylated protein with AAX motif at C terminal, X={Leu,Phe} ⇌ geranylgeranylated protein with hydroxyl C-terminal | endoplasmic reticulum | - | - | -
r_0248: C-terminal processing of geranylgeranylated proteins II | geranylgeranylated protein with hydroxyl C-terminal ⇌ geranylgeranylated protein with methylated C-terminal | endoplasmic reticulum | - | - | -
r_0073: 4PP-IP5 depyrophosphorylation to IP6 | 4-diphospho-1D-myo-inositol pentakisphosphate + H2O ⇌ 2 H+ + myo-inositol hexakisphosphate + phosphate | cytoplasm | - | - | -
r_0083: 5-diphosphoinositol-1,2,3,4,6-pentakisphosphate synthase | ATP + H+ + myo-inositol hexakisphosphate → 5-diphospho-1D-myo-inositol pentakisphosphate + ADP | cytoplasm | - | - | -
r_0082: 5-diphosphoinositol-1,2,3,4,6-pentakisphosphate diphosphohydrolase | 5-diphospho-1D-myo-inositol pentakisphosphate + H2O → 2 H+ + myo-inositol hexakisphosphate + phosphate | cytoplasm | - | - | -
r_0092: 6PP-IP5 depyrophosphorylation to IP6 | 6-diphospho-1D-myo-inositol pentakisphosphate + H2O ⇌ 2 H+ + myo-inositol hexakisphosphate + phosphate | cytoplasm | - | - | -
r_0088: 5PP-IP5 pyrophosphorylation to 4,5-PP2-IP4 | 5-diphospho-1D-myo-inositol pentakisphosphate + 2 H+ + phosphate ⇌ 4,5-bis(diphospho)-1D-myo-inositol tetrakisphosphate + H2O | cytoplasm | - | - | -
r_0379: fatty acid oxidation | 8 CoA + 8 H2O + 8 NAD + 2 NADPH + octadec-9-ynoyl-CoA + 8 oxygen → 9 acetyl-CoA + 6 H+ + 8 hydrogen peroxide + 8 NADH + 2 NADP(+) | peroxisome | - | - | -
r_0378: fatty acid oxidation | 8 CoA + 8 H2O + 8 NAD + oleoyl-CoA + 7 oxygen → 9 acetyl-CoA + 8 H+ + 7 hydrogen peroxide + 8 NADH | peroxisome | - | - | -
r_0074: 4PP-IP5 pyrophosphorylation to 4,5-PP2-IP4 | 4-diphospho-1D-myo-inositol pentakisphosphate + ATP + 2 H+ → 4,5-bis(diphospho)-1D-myo-inositol tetrakisphosphate + ADP + H2O | cytoplasm | - | - | -
r_1314: isa acyl-CoA | trans-hexacos-2-enoyl-CoA → acyl-CoA | endoplasmic reticulum | - | - | -
r_1315: isa acyl-CoA | hexadec-2-enoyl-CoA → 0.787 acyl-CoA | endoplasmic reticulum | - | - | -
r_0084: 5-formethyltetrahydrofolate cyclo-ligase | 5-formyltetrahydrofolic acid + ATP → 5,10-methenyl-THF + ADP + phosphate | cytoplasm | - | - | -
r_1310: isa acyl-CoA | tetracosanoyl-CoA → 0.957 acyl-CoA | endoplasmic reticulum | - | - | -
r_1322: isa acyl-CoA | 3-hydroxyoctadecanoyl-CoA → 0.83 acyl-CoA | lipid particle | - | - | -
r_0106: acetyl-CoA C-acetyltransferase (octanoyl-CoA) | 3-oxodecanoyl-CoA + CoA → acetyl-CoA + octanoyl-CoA | peroxisome | - | - | -
r_0383: fatty acid oxidation (octanoyl-CoA) | 3 CoA + 3 H2O + 3 NAD + octanoyl-CoA + 3 oxygen → 4 acetyl-CoA + 3 H+ + 3 hydrogen peroxide + 3 NADH | peroxisome | - | - | -
r_0850: peroxisomal acyl-CoA thioesterase | H2O + octanoyl-CoA → CoA + H+ + octanoate | peroxisome | - | - | -
r_0410: fatty-acid--CoA ligase (octanoate) | ATP + CoA + octanoate → AMP + diphosphate + octanoyl-CoA | peroxisome | - | - | -
r_0107: acetyl-CoA C-acyltransferase (decanoyl-CoA) | 3-oxolauroyl-CoA + CoA → acetyl-CoA + decanoyl-CoA | peroxisome | - | - | -
r_0844: peroxisomal acyl-CoA thioesterase | decanoyl-CoA + H2O → CoA + decanoate + H+ | peroxisome | - | - | -
r_0399: fatty-acid--CoA ligase (decanoate) | ATP + CoA + decanoate ⇌ AMP + decanoyl-CoA + diphosphate | peroxisome | - | - | -
r_0120: acyl-CoA oxidase (decanoyl-CoA) | decanoyl-CoA + oxygen → hydrogen peroxide + trans-dec-2-enoyl-CoA | peroxisome | - | - | -
r_0046: 3-hydroxyacyl-CoA dehydratase (3-hydroxydecanoyl-CoA) | (S)-3-hydroxydecanoyl-CoA ⇌ H2O + trans-dec-2-enoyl-CoA | peroxisome | - | - | -
r_0102: acetyl-CoA acyltransferase (tetradecanoyl-CoA) | 3-oxopalmitoyl-CoA + CoA → acetyl-CoA + myristoyl-CoA | peroxisome | - | - | -
r_0848: peroxisomal acyl-CoA thioesterase | H2O + myristoyl-CoA → CoA + H+ + myristate | peroxisome | - | - | -
r_0412: fatty-acid--CoA ligase (tetradecanoate) | ATP + CoA + myristate → AMP + diphosphate + myristoyl-CoA | peroxisome | - | - | -
r_0125: acyl-CoA oxidase (tetradecanoyl-CoA) | myristoyl-CoA + oxygen → hydrogen peroxide + trans-tetradec-2-enoyl-CoA | peroxisome | - | - | -
r_0051: 3-hydroxyacyl-CoA dehydratase (3-hydroxytetradecanoyl-CoA) | H2O + trans-tetradec-2-enoyl-CoA → (S)-3-hydroxytetradecanoyl-CoA | peroxisome | - | - | -
r_0057: 3-hydroxyacyl-CoA dehydrogenase (3-oxotetradecanoyl-CoA) | (S)-3-hydroxytetradecanoyl-CoA + NAD → 3-oxotetradecanoyl-CoA + H+ + NADH | peroxisome | - | - | -
r_0105: acetyl-CoA C-acetyltransferase (dodecanoyl) | 3-oxotetradecanoyl-CoA + CoA → acetyl-CoA + lauroyl-CoA | peroxisome | - | - | -
r_0845: peroxisomal acyl-CoA thioesterase | H2O + lauroyl-CoA → CoA + H+ + laurate | peroxisome | - | - | -
r_0400: fatty-acid--CoA ligase (dodecanoate) | ATP + CoA + laurate ⇌ AMP + diphosphate + lauroyl-CoA | peroxisome | - | - | -
r_0121: acyl-CoA oxidase (dodecanoyl-CoA) | lauroyl-CoA + oxygen → hydrogen peroxide + trans-dodec-2-enoyl-CoA | peroxisome | - | - | -
r_0047: 3-hydroxyacyl-CoA dehydratase (3-hydroxydodecanoyl-CoA) | (S)-3-hydroxylauroyl-CoA ⇌ H2O + trans-dodec-2-enoyl-CoA | peroxisome | - | - | -
r_0100: acetyl-CoA acyltransferase (hexadecanoyl-CoA) | 3-oxooctadecanoyl-CoA + CoA → acetyl-CoA + palmitoyl-CoA | peroxisome | - | - | -
r_0847: peroxisomal acyl-CoA thioesterase | H2O + palmitoyl-CoA → CoA + H+ + palmitate | peroxisome | - | - | -
r_0402: fatty-acid--CoA ligase (hexadecanoate) | ATP + CoA + palmitate → AMP + diphosphate + palmitoyl-CoA | peroxisome | - | - | -
r_0123: acyl-CoA oxidase (hexadecanoyl-CoA) | oxygen + palmitoyl-CoA → hexadec-2-enoyl-CoA + hydrogen peroxide | peroxisome | - | - | -
r_0375: fatty acid oxidation | 7 CoA + 7 H2O + hexadec-2-enoyl-CoA + 7 NAD + NADPH + 7 oxygen → 8 acetyl-CoA + 6 H+ + 7 hydrogen peroxide + 7 NADH + NADP(+) | peroxisome | - | - | -
r_0376: fatty acid oxidation | 7 CoA + 7 H2O + hexadec-2-enoyl-CoA + 7 NAD + 6 oxygen → 8 acetyl-CoA + 7 H+ + 6 hydrogen peroxide + 7 NADH | peroxisome | - | - | -
r_0404: fatty-acid--CoA ligase (hexadecenoate) | ATP + CoA + palmitoleate ⇌ AMP + diphosphate + hexadec-2-enoyl-CoA | peroxisome | - | - | -
r_0049: 3-hydroxyacyl-CoA dehydratase (3-hydroxyhexadecanoyl-CoA) | (S)-3-hydroxypalmitoyl-CoA ⇌ H2O + hexadec-2-enoyl-CoA | peroxisome | - | - | -
r_1311: isa acyl-CoA | myristoyl-CoA → 0.745 acyl-CoA | endoplasmic reticulum | - | - | -
r_1058: tryptophanyl-tRNA synthetase | ATP + L-tryptophan + tRNA(Trp), mitchondrial → AMP + diphosphate + Trp-tRNA(Trp) | mitochondrion | - | - | -
r_1338: isa acyl-CoA | itaconyl-CoA → 0.553 acyl-CoA | lipid particle | - | - | -
r_1339: isa acyl-CoA | malonyl-CoA → 0.511 acyl-CoA | lipid particle | - | - | -
r_1332: isa acyl-CoA | acetyl-CoA → 0.489 acyl-CoA | lipid particle | - | - | -
r_1624: 5-formyltetrahydrofolate:10-formyltetrahydrofolate isomerase | 5-formyltetrahydrofolic acid + ATP + H2O → 10-formyl-THF + ADP + H+ + phosphate | cytoplasm | - | - | -
r_0707: leukotriene A4 hydrolase | H2O + leukotriene A4 ⇌ leukotriene B4 | cytoplasm | - | - | -
r_1026: sulfate adenylyltransferase (ADP) | ADP + H+ + sulphate → 5'-adenylyl sulfate + phosphate | cytoplasm | - | - | -
r_0154: adenylyl-sulfate kinase | 5'-adenylyl sulfate + ATP → 3'-phospho-5'-adenylyl sulfate + ADP + H+ | cytoplasm | - | - | -
r_0883: phosphoadenylyl-sulfate reductase (thioredoxin) | 3'-phospho-5'-adenylyl sulfate + TRX1 → adenosine 3',5'-bismonophosphate + 2 H+ + sulphite + YLR043C disulphide | cytoplasm | - | - | -
r_0032: 3',5'-bisphosphate nucleotidase | adenosine 3',5'-bismonophosphate + H2O → AMP + phosphate | cytoplasm | - | - | -
r_1025: sulfate adenylyltransferase | ATP + H+ + sulphate → 5'-adenylyl sulfate + diphosphate | cytoplasm | - | - | -
r_1529: isa MIPC | mannosylinositol phosphorylceramide B' (C24) → 0.964 mannosylinositol phosphorylceramide | mitochondrion | - | - | -
r_1527: isa MIPC | mannosylinositol phosphorylceramide D (C24) → 0.964 mannosylinositol phosphorylceramide | endoplasmic reticulum | - | - | -
r_1526: isa MIPC | mannosylinositol phosphorylceramide B (C26) → mannosylinositol phosphorylceramide | endoplasmic reticulum | - | - | -
r_1525: isa MIPC | mannosylinositol phosphorylceramide B (C24) → 0.964 mannosylinositol phosphorylceramide | endoplasmic reticulum | - | - | -
r_1521: isa MIPC | mannosylinositol phosphorylceramide C (C24) → 0.964 mannosylinositol phosphorylceramide | endoplasmic reticulum | - | - | -
r_0056: 3-hydroxyacyl-CoA dehydrogenase (3-oxooctadecanoyl-CoA) | 3-oxooctadecanoyl-CoA + H+ + NADH ⇌ 3-hydroxyoctadecanoyl-CoA + NAD | peroxisome | - | - | -
r_0050: 3-hydroxyacyl-CoA dehydratase (3-hydroxyoctadecanoyl-CoA) | 3-hydroxyoctadecanoyl-CoA ⇌ H2O + trans-octadec-2-enoyl-CoA | peroxisome | - | - | -
r_1061: type II phosphatidylinositol 4-kinase | ATP + phosphatidylinositol ⇌ 1-phosphatidyl-1D-myo-inositol 4-phosphate + ADP | vacuole | - | - | -
r_1060: type II phosphatidylinositol 4-kinase | 1-phosphatidyl-1D-myo-inositol + ATP + H+ ⇌ 1-phosphatidyl-1D-myo-inositol 4-phosphate + ADP | vacuole | - | - | -
r_0368: ethanolamine kinase | ATP + ethanolamine → ADP + H+ + O-phosphoethanolamine | cytoplasm | - | - | -
r_1426: isa fatty acid | octanoate → 0.308 fatty acid | extracellular | - | - | -
r_1427: isa fatty acid | lignoceric acid → 0.923 fatty acid | extracellular | - | - | -
r_1037: thioredoxin | hydrogen peroxide + TRX1 → 2 H2O + YLR043C disulphide | nucleus | - | - | -
r_1489: isa M(IP)2C | inositol phosphomannosylinositol phosphoceramide A (C24) → 0.968 inositol phosphomannosylinositol phosphoceramide | endoplasmic reticulum | - | - | -
r_1033: thiamin phosphatase | H2O + TMP → phosphate + thiamine(1+) | extracellular | - | - | -
r_1032: thiamin diphosphatase | 2 H2O + TDP → H+ + 2 phosphate + thiamine(1+) | extracellular | - | - | -
r_1524: isa MIPC | mannosylinositol phosphorylceramide A (C26) → mannosylinositol phosphorylceramide | endoplasmic reticulum | - | - | -
r_1302: isa acyl-CoA | oleoyl-CoA → 0.83 acyl-CoA | endoplasmic reticulum | - | - | -
r_0655: IPS phospholipase C | H2O + inositol-P-ceramide D (C26) → 1D-myo-inositol 1-phosphate + ceramide-4 (C26) | endoplasmic reticulum | - | - | -
r_0653: IPS phospholipase C | H2O + inositol-P-ceramide C (C26) → 1D-myo-inositol 1-phosphate + ceramide-3 (C26) | endoplasmic reticulum | - | - | -
r_0303: citrate to cis-aconitate(3-), cytoplasmic | citrate(3-) ⇌ cis-aconitate(3-) + H2O | cytoplasm | - | - | -
r_1009: spontaneous cis-aconitate(3-) to trans-aconitate | cis-aconitate(3-) ⇌ trans-aconitate(3-) | cytoplasm | - | - | -
r_0053: 3-hydroxyacyl-CoA dehydrogenase (3-oxodecanoyl-CoA) | 3-oxolauroyl-CoA + H+ + NADH ⇌ (S)-3-hydroxylauroyl-CoA + NAD | peroxisome | - | - | -
r_0568: inorganic diphosphatase | diphosphate + H2O → H+ + 2 phosphate | cytoplasm | - | - | -
r_0569: inorganic diphosphatase | diphosphate + H2O → H+ + 2 phosphate | mitochondrion | - | - | -
r_0805: nucleoside triphosphatase | H2O + UTP → H+ + phosphate + UDP | cytoplasm | - | - | -
r_0804: nucleoside triphosphatase | GTP + H2O → GDP + H+ + phosphate | cytoplasm | - | - | -
r_0965: riboflavin kinase | ATP + riboflavin → ADP + FMN + H+ | cytoplasm | - | - | -
r_0966: riboflavin kinase | ATP + riboflavin → ADP + FMN + H+ | mitochondrion | - | - | -
r_0414: fatty-acid--CoA ligase (tetradecenoate) | ATP + CoA + myristoleate ⇌ AMP + diphosphate + tetradecenoyl-CoA | peroxisome | - | - | -
r_0374: fatty acid oxidation | 6 CoA + 6 H2O + 6 NAD + 5 oxygen + tetradecenoyl-CoA → 7 acetyl-CoA + 6 H+ + 5 hydrogen peroxide + 6 NADH | peroxisome | - | - | -
r_0382: fatty acid oxidation | 6 CoA + 6 H2O + 6 NAD + NADPH + 6 oxygen + tetradecenoyl-CoA → 7 acetyl-CoA + 5 H+ + 6 hydrogen peroxide + 6 NADH + NADP(+) | peroxisome | - | - | -
r_0983: ribosylnicotinamide kinase | ATP + nicotinamide ribose → ADP + H+ + NMN | cytoplasm | - | - | -
r_0783: nicotinamide-nucleotide adenylyltransferase | ATP + H+ + NMN → diphosphate + NAD | cytoplasm | - | - | -
r_0981: ribonucleotide reductase | TDP + TRX1 → dTDP + H2O + YLR043C disulphide | nucleus | - | - | -
r_0666: isoleucyl-tRNA synthetase | ATP + L-isoleucine + tRNA(Ile), mitchondrial → AMP + diphosphate + Ile-tRNA(Ile) | mitochondrion | - | - | -
r_0665: isoleucyl-tRNA synthetase | ATP + L-isoleucine + tRNA(Ile), cytoplasmic → AMP + diphosphate + Ile-tRNA(Ile) | cytoplasm | - | - | -
r_0662: isocitrate lyase | isocitrate(3-) → glyoxylate + succinate | cytoplasm | - | - | -
r_1523: isa MIPC | mannosylinositol phosphorylceramide A (C24) → 0.964 mannosylinositol phosphorylceramide | endoplasmic reticulum | - | - | -
r_1301: isa acyl-CoA | malonyl-CoA → 0.511 acyl-CoA | endoplasmic reticulum | - | - | -
r_0244: C-s24 sterol reductase | ergosta-5,7,22,24(28)-tetraen-3beta-ol + H+ + NADPH → ergosterol + NADP(+) | endoplasmic reticulum | - | - | -
r_0127: acyl-CoA:sterol acyltransferase | ergosterol + oleoyl-CoA ⇌ CoA + ergosteryl oleate | endoplasmic reticulum | - | - | -
r_1372: isa ergosterol ester | ergosteryl oleate → ergosterol ester | endoplasmic reticulum | - | - | -
r_0132: acyl-CoA:sterol acyltransferase | ergosterol + palmitoleoyl-CoA ⇌ CoA + ergosteryl palmitoleate | endoplasmic reticulum | - | - | -
r_1373: isa ergosterol ester | ergosteryl palmitoleate → 0.957 ergosterol ester | endoplasmic reticulum | - | - | -
r_0187: aldehyde dehydrogenase (tryptophol, NAD) | H+ + indol-3-ylacetaldehyde + NADH → NAD + tryptophol | mitochondrion | - | - | -
r_0183: aldehyde dehydrogenase (isobutyl alcohol, NAD) | H+ + isobutyraldehyde + NADH → isobutanol + NAD | mitochondrion | - | - | -
r_0180: aldehyde dehydrogenase (isoamyl alcohol, NAD) | 3-methylbutanal + H+ + NADH → isoamylol + NAD | mitochondrion | - | - | -
r_0345: dihydrofolate reductase | dihydrofolic acid + H+ + NADPH → NADP(+) + THF | mitochondrion | - | - | -
r_0347: dihydroneopterin aldolase | 7,8-dihydroneopterin → 2-amino-6-(hydroxymethyl)-7,8-dihydropteridin-4-ol + glycolaldehyde | mitochondrion | - | - | -
r_0017: 2-amino-4-hydroxy-6-hydroxymethyldihydropteridine diphosphokinase | 2-amino-6-(hydroxymethyl)-7,8-dihydropteridin-4-ol + ATP → (2-amino-4-hydroxy-7,8-dihydropteridin-6-yl)methyl trihydrogen diphosphate + AMP + H+ | mitochondrion | - | - | -
r_0351: dihydropteroate synthase | (2-amino-4-hydroxy-7,8-dihydropteridin-6-yl)methyl trihydrogen diphosphate + 4-aminobenzoate → 7,8-dihydropteroate + diphosphate | mitochondrion | - | - | -
r_0350: dihydropteroate synthase | 2-amino-6-(hydroxymethyl)-7,8-dihydropteridin-4-ol + 4-aminobenzoate → 7,8-dihydropteroate + H2O | mitochondrion | - | - | -
r_0061: 3-isopropylmalate dehydrogenase | (2R,3S)-3-isopropylmalate + NAD → (2S)-2-isopropyl-3-oxosuccinate(2-) + H+ + NADH | cytoplasm | - | - | -
r_0029: 2-oxo-4-methyl-3-carboxypentanoate decarboxylation | (2S)-2-isopropyl-3-oxosuccinate(2-) + H+ → 4-methyl-2-oxopentanoate + CO2 | cytoplasm | - | - | -
r_0060: 3-isopropylmalate dehydratase | (2R,3S)-3-isopropylmalate ⇌ 2-isopropylmaleic acid + H2O | cytoplasm | - | - | -
r_1459: isa IPC | inositol-P-ceramide B' (C24) → 0.96 inositol-P-ceramide | endoplasmic reticulum | - | - | -
r_0114: acetyl-CoA synthetase nuclear | acetate + ATP + CoA → acetyl-CoA + AMP + diphosphate | nucleus | - | - | -
r_0543: homocitrate synthase | 2-oxoglutarate + acetyl-CoA + H2O → CoA + H+ + homocitrate(3-) | nucleus | - | - | -
r_0116: acid phosphatase (secreted) | FMN + H2O → phosphate + riboflavin | extracellular | - | - | -
r_0119: acyl carrier protein synthase | CoA + H2O → adenosine 3',5'-bismonophosphate + 2 H+ + pantetheine 4'-phosphate | mitochondrion | - | - | -
r_1997: panthetheine-phosphate adenylyltransferase | ATP + H+ + pantetheine 4'-phosphate → 3'-dephospho-CoA + diphosphate | mitochondrion | - | - | -
r_0334: dephospho-CoA kinase | 3'-dephospho-CoA + ATP → ADP + CoA + H+ | mitochondrion | - | - | -
r_0623: IPS phospholipase C | H2O + inositol-P-ceramide C (C26) → 1D-myo-inositol 3-phosphate + ceramide-3 (C26) | mitochondrion | - | - | -
r_0789: nucleoside diphosphatase | GDP + H2O → GMP + H+ + phosphate | cytoplasm | - | - | -
r_1333: isa acyl-CoA | decanoyl-CoA → 0.66 acyl-CoA | lipid particle | - | - | -
r_1330: isa acyl-CoA | 4-hydroxybenzoyl-CoA → 0.596 acyl-CoA | lipid particle | - | - | -
r_1331: isa acyl-CoA | acetoacetyl-CoA → 0.532 acyl-CoA | lipid particle | - | - | -
r_1336: isa acyl-CoA | hexacosanoyl-CoA → acyl-CoA | lipid particle | - | - | -
r_1337: isa acyl-CoA | 3-hydroxy-3-methylglutaryl-CoA → 0.574 acyl-CoA | lipid particle | - | - | -
r_1334: isa acyl-CoA | 3'-dephospho-CoA → 0.447 acyl-CoA | lipid particle | - | - | -
r_1335: isa acyl-CoA | lauroyl-CoA → 0.702 acyl-CoA | lipid particle | - | - | -
r_0629: IPS phospholipase C | H2O + mannosylinositol phosphorylceramide B' (C26) → ceramide-2' (C26) + mannose-1D-myo-inositol 1-phosphate | mitochondrion | - | - | -
r_1080: uridylate kinase (dUMP) | ATP + dUMP → ADP + dUDP | nucleus | - | - | -
r_1321: isa acyl-CoA | (S)-3-hydroxypalmitoyl-CoA → 0.787 acyl-CoA | lipid particle | - | - | -
r_1320: isa acyl-CoA | (S)-3-hydroxyhexacosanoyl-CoA → acyl-CoA | lipid particle | - | - | -
r_1323: isa acyl-CoA | (S)-3-hydroxytetradecanoyl-CoA → 0.745 acyl-CoA | lipid particle | - | - | -
r_1325: isa acyl-CoA | 3-oxolauroyl-CoA → 0.702 acyl-CoA | lipid particle | - | - | -
r_1324: isa acyl-CoA | 3-oxodecanoyl-CoA → 0.66 acyl-CoA | lipid particle | - | - | -
r_1327: isa acyl-CoA | 3-oxopalmitoyl-CoA → 0.787 acyl-CoA | lipid particle | - | - | -
r_1326: isa acyl-CoA | 3-oxohexacosanoyl-CoA → acyl-CoA | lipid particle | - | - | -
r_1422: isa fatty acid | palmitate → 0.615 fatty acid | extracellular | - | - | -
r_1423: isa fatty acid | palmitoleate → 0.615 fatty acid | extracellular | - | - | -
r_1420: isa fatty acid | decanoate → 0.385 fatty acid | extracellular | - | - | -
r_1421: isa fatty acid | laurate → 0.462 fatty acid | extracellular | - | - | -
r_1424: isa fatty acid | hexadecanal → 0.615 fatty acid | extracellular | - | - | -
r_1425: isa fatty acid | linoleic acid → 0.692 fatty acid | extracellular | - | - | -
r_1955: NAD nucleosidase | H2O + NAD → ADP-ribose + H+ + nicotinamide | cytoplasm | - | - | -
r_1442: isa fatty acid | myristate → 0.538 fatty acid | endoplasmic reticulum | - | - | -
r_1443: isa fatty acid | myristoleate → 0.538 fatty acid | endoplasmic reticulum | - | - | -
r_1444: isa fatty acid | cerotic acid → fatty acid | lipid particle | - | - | -
r_1024: sucrose hydrolyzing enxyme | H2O + sucrose → D-fructose + D-glucose | extracellular | - | - | -
r_1020: succinate dehydrogenase (FADH2, ubiquinone-6) | FADH2 + ubiquinone-6 ⇌ FAD + ubiquinol-6 | mitochondrion | - | - | -
r_0810: nucleoside-diphosphatase (GDP), Golgi | GDP + H2O → GMP + H+ + phosphate | Golgi | - | - | -
r_0872: phosphatidylinositol phosphate phosphatase | 1-phosphatidyl-1D-myo-inositol 3,5-bisphosphate + H2O ⇌ 1-phosphatidyl-1D-myo-inositol 3-phosphate + 2 H+ + phosphate | endoplasmic reticulum | - | - | -
r_0871: phosphatidylinositol phosphate phosphatase | 1-phosphatidyl-1D-myo-inositol 3-phosphate + H2O ⇌ 1-phosphatidyl-1D-myo-inositol + 2 H+ + phosphate | endoplasmic reticulum | - | - | -
r_0873: phosphatidylinositol phosphate phosphatase | 1-phosphatidyl-1D-myo-inositol 4-phosphate + H2O ⇌ 1-phosphatidyl-1D-myo-inositol + 2 H+ + phosphate | endoplasmic reticulum | - | - | -
r_0979: ribonucleotide reductase | GDP + TRX1 → dGDP + H2O + YLR043C disulphide | nucleus | - | - | -
r_0972: ribonucleoside-triphosphate reductase (GTP) | GTP + TRX1 → dGTP + H2O + YLR043C disulphide | cytoplasm | - | - | -
r_1975: nucleoside-triphosphatase (dGTP) | dGTP + H2O → dGDP + H+ + phosphate | cytoplasm | - | - | -
r_0798: nucleoside diphosphate kinase | ATP + dGDP → ADP + dGTP | cytoplasm | - | - | -
r_1974: nucleoside-diphosphatase (dGDP) | dGDP + H2O → dGMP + H+ + phosphate | cytoplasm | - | - | -
r_1616: 5'-nucleotidase (dGMP) | dGMP + H2O → 2'-deoxyguanosine + phosphate | cytoplasm | - | - | -
r_0970: ribonucleoside-triphosphate reductase (ATP) | ATP + TRX1 → dATP + H2O + YLR043C disulphide | cytoplasm | - | - | -
r_0977: ribonucleotide reductase | CDP + TRX1 → dCDP + H2O + YLR043C disulphide | nucleus | - | - | -
r_0975: ribonucleotide reductase | ADP + TRX1 → dADP + H2O + YLR043C disulphide | nucleus | - | - | -
r_0406: fatty-acid--CoA ligase (n-C26:0) | ATP + cerotate + CoA → AMP + diphosphate + hexacosanoyl-CoA | peroxisome | - | - | -
r_0122: acyl-CoA oxidase (hexacanoyl-CoA) | hexacosanoyl-CoA + oxygen → hydrogen peroxide + trans-hexacos-2-enoyl-CoA | peroxisome | - | - | -
r_0048: 3-hydroxyacyl-CoA dehydratase (3-hydroxyhexacosyl-CoA) | H2O + trans-hexacos-2-enoyl-CoA ⇌ (S)-3-hydroxyhexacosanoyl-CoA | peroxisome | - | - | -
r_0054: 3-hydroxyacyl-CoA dehydrogenase (3-oxohexacosyl-CoA) | (S)-3-hydroxyhexacosanoyl-CoA + NAD ⇌ 3-oxohexacosanoyl-CoA + H+ + NADH | peroxisome | - | - | -
r_0101: acetyl-CoA acyltransferase (tetracosanoyl-CoA) | 3-oxohexacosanoyl-CoA + CoA → acetyl-CoA + tetracosanoyl-CoA | peroxisome | - | - | -
r_0846: peroxisomal acyl-CoA thioesterase | H2O + tetracosanoyl-CoA → CoA + H+ + lignoceric acid | peroxisome | - | - | -
r_0405: fatty-acid--CoA ligase (n-C24:0) | ATP + CoA + lignoceric acid → AMP + diphosphate + tetracosanoyl-CoA | peroxisome | - | - | -
r_0384: fatty acid oxidation (tetradecansoyl-CoA) | 3 CoA + 3 H2O + 3 NAD + 3 oxygen + tetracosanoyl-CoA → 3 acetyl-CoA + 3 H+ + 3 hydrogen peroxide + 3 NADH + stearoyl-CoA | peroxisome | - | - | -
r_0849: peroxisomal acyl-CoA thioesterase | H2O + stearoyl-CoA → CoA + H+ + stearate | peroxisome | - | - | -
r_0124: acyl-CoA oxidase (octadecanoyl-CoA) | oxygen + stearoyl-CoA → hydrogen peroxide + trans-octadec-2-enoyl-CoA | peroxisome | - | - | -
r_0994: serine-pyruvate transaminase | hydroxypyruvate + L-alanine → L-serine + pyruvate | mitochondrion | - | - | -
r_0618: IPS phospholipase C | H2O + inositol-P-ceramide B' (C24) → 1D-myo-inositol 3-phosphate + ceramide-2' (C24) | mitochondrion | - | - | -
r_0619: IPS phospholipase C | H2O + inositol-P-ceramide B' (C26) → 1D-myo-inositol 3-phosphate + ceramide-2' (C26) | mitochondrion | - | - | -
r_0993: serine palmitotransferase | L-serine + palmitoyl-CoA → 3-ketosphinganine + CO2 + CoA | endoplasmic reticulum | - | - | -
r_0041: 3-dehydrosphinganine reductase | 3-ketosphinganine + 2 H+ + NADPH → NADP(+) + sphinganine | endoplasmic reticulum | - | - | -
r_1007: sphingolipid long chain base kinase (sphinganine) | ATP + sphinganine → ADP + H+ + sphinganine 1-phosphate | endoplasmic reticulum | - | - | -
r_1003: sphinganine phosphate lyase | sphinganine 1-phosphate → hexadecanal + O-phosphoethanolamine | endoplasmic reticulum | - | - | -
r_1438: isa fatty acid | hexadecanal → 0.615 fatty acid | endoplasmic reticulum | - | - | -
r_1005: sphingoid base-phosphate phosphatase (sphinganine 1-phosphatase) | H2O + sphinganine 1-phosphate → phosphate + sphinganine | endoplasmic reticulum | - | - | -
r_0263: ceramide-1 synthase (24C) | sphinganine + tetracosanoyl-CoA → ceramide-1 (C24) + CoA + H+ | endoplasmic reticulum | - | - | -
r_0264: ceramide-1 synthase (26C) | hexacosanoyl-CoA + sphinganine → ceramide-1 (C26) + CoA + H+ | endoplasmic reticulum | - | - | -
r_0922: phytosphingosine synthesis | H+ + NADPH + oxygen + sphinganine → H2O + NADP(+) + phytosphingosine | endoplasmic reticulum | - | - | -
r_0612: IPS phospholipase C | H2O + inositol phosphomannosylinositol phosphoceramide C (C24) → ceramide-3 (C24) + mannose-(1D-myo-inositol 1-phosphate)2 | endoplasmic reticulum | - | - | -
r_0613: IPS phospholipase C | H2O + inositol phosphomannosylinositol phosphoceramide C (C26) → ceramide-3 (C26) + mannose-(1D-myo-inositol 1-phosphate)2 | endoplasmic reticulum | - | - | -
r_0610: IPS phospholipase C | H2O + inositol phosphomannosylinositol phosphoceramide B (C24) → ceramide-2 (C24) + mannose-(1D-myo-inositol 1-phosphate)2 | endoplasmic reticulum | - | - | -
r_0611: IPS phospholipase C | H2O + inositol phosphomannosylinositol phosphoceramide B (C26) → ceramide-2 (C26) + mannose-(1D-myo-inositol 1-phosphate)2 | endoplasmic reticulum | - | - | -
r_0614: IPS phospholipase C | H2O + inositol phosphomannosylinositol phosphoceramide D (C24) → ceramide-4 (C24) + mannose-(1D-myo-inositol 1-phosphate)2 | endoplasmic reticulum | - | - | -
r_0615: IPS phospholipase C | H2O + inositol phosphomannosylinositol phosphoceramide D (C26) → ceramide-4 (C26) + mannose-(1D-myo-inositol 1-phosphate)2 | endoplasmic reticulum | - | - | -
r_0588: IPC synthase | 1-phosphatidyl-1D-myo-inositol + ceramide-3 (C24) → diglyceride + inositol-P-ceramide C (C24) | Golgi | - | - | -
r_1451: isa IPC | inositol-P-ceramide C (C24) → 0.96 inositol-P-ceramide | Golgi | - | - | -
r_1357: isa complex sphingolipid | inositol-P-ceramide → 0.806 complex sphingolipid | Golgi | - | - | -
r_0753: MIPC synthase | GDP-alpha-D-mannose + inositol-P-ceramide C (C24) → GDP + mannosylinositol phosphorylceramide C (C24) | Golgi | - | - | -
r_1511: isa MIPC | mannosylinositol phosphorylceramide C (C24) → 0.964 mannosylinositol phosphorylceramide | Golgi | - | - | -
r_1358: isa complex sphingolipid | mannosylinositol phosphorylceramide → 0.903 complex sphingolipid | Golgi | - | - | -
r_0582: inositolphosphotransferase | 1-phosphatidyl-1D-myo-inositol + mannosylinositol phosphorylceramide C (C24) → diglyceride + inositol phosphomannosylinositol phosphoceramide C (C24) | Golgi | - | - | -
r_1485: isa M(IP)2C | inositol phosphomannosylinositol phosphoceramide C (C24) → 0.968 inositol phosphomannosylinositol phosphoceramide | Golgi | - | - | -
r_1359: isa complex sphingolipid | inositol phosphomannosylinositol phosphoceramide → complex sphingolipid | Golgi | - | - | -
r_0589: IPC synthase | 1-phosphatidyl-1D-myo-inositol + ceramide-3 (C26) → diglyceride + inositol-P-ceramide C (C26) | Golgi | - | - | -
r_1452: isa IPC | inositol-P-ceramide C (C26) → inositol-P-ceramide | Golgi | - | - | -
r_0754: MIPC synthase | GDP-alpha-D-mannose + inositol-P-ceramide C (C26) → GDP + mannosylinositol phosphorylceramide C (C26) | Golgi | - | - | -
r_1512: isa MIPC | mannosylinositol phosphorylceramide C (C26) → mannosylinositol phosphorylceramide | Golgi | - | - | -
r_0583: inositolphosphotransferase | 1-phosphatidyl-1D-myo-inositol + mannosylinositol phosphorylceramide C (C26) → diglyceride + inositol phosphomannosylinositol phosphoceramide C (C26) | Golgi | - | - | -
r_1486: isa M(IP)2C | inositol phosphomannosylinositol phosphoceramide C (C26) → inositol phosphomannosylinositol phosphoceramide | Golgi | - | - | -
r_0586: IPC synthase | 1-phosphatidyl-1D-myo-inositol + ceramide-2' (C24) → diglyceride + inositol-P-ceramide B' (C24) | Golgi | - | - | -
r_1449: isa IPC | inositol-P-ceramide B' (C24) → 0.96 inositol-P-ceramide | Golgi | - | - | -
r_0749: MIPC synthase | GDP-alpha-D-mannose + inositol-P-ceramide B' (C24) → GDP + mannosylinositol phosphorylceramide B' (C24) | Golgi | - | - | -
r_1509: isa MIPC | mannosylinositol phosphorylceramide B' (C24) → 0.964 mannosylinositol phosphorylceramide | Golgi | - | - | -
r_0578: inositolphosphotransferase | 1-phosphatidyl-1D-myo-inositol + mannosylinositol phosphorylceramide B' (C24) → diglyceride + inositol phosphomannosylinositol phosphoceramide B' (C24) | Golgi | - | - | -
r_1481: isa M(IP)2C | inositol phosphomannosylinositol phosphoceramide B' (C24) → 0.968 inositol phosphomannosylinositol phosphoceramide | Golgi | - | - | -
r_0587: IPC synthase | 1-phosphatidyl-1D-myo-inositol + ceramide-2' (C26) → diglyceride + inositol-P-ceramide B' (C26) | Golgi | - | - | -
r_1450: isa IPC | inositol-P-ceramide B' (C26) → inositol-P-ceramide | Golgi | - | - | -
r_0750: MIPC synthase | GDP-alpha-D-mannose + inositol-P-ceramide B' (C26) → GDP + mannosylinositol phosphorylceramide B' (C26) | Golgi | - | - | -
r_1510: isa MIPC | mannosylinositol phosphorylceramide B' (C26) → mannosylinositol phosphorylceramide | Golgi | - | - | -
r_0579: inositolphosphotransferase | 1-phosphatidyl-1D-myo-inositol + mannosylinositol phosphorylceramide B' (C26) → diglyceride + inositol phosphomannosylinositol phosphoceramide B' (C26) | Golgi | - | - | -
r_1482: isa M(IP)2C | inositol phosphomannosylinositol phosphoceramide B' (C26) → inositol phosphomannosylinositol phosphoceramide | Golgi | - | - | -
r_0276: cholinephosphotransferase | 1,2-dioleoylglycerol + CDP-choline ⇌ 1,2-dioleoyl-sn-glycero-3-phosphocholine + CMP | endoplasmic reticulum | - | - | -
r_1539: isa phosphatidylcholine | 1,2-dioleoyl-sn-glycero-3-phosphocholine → phosphatidylcholine | endoplasmic reticulum | - | - | -
r_0199: amidase | 4-guanidinobutanamide + H2O → 4-guanidinobutanoic acid + ammonium | cytoplasm | - | - | -
r_0198: alpha-glucosidase | H2O + maltose → 2 D-glucose | cytoplasm | - | - | -
r_0534: hexokinase (D-glucose:ATP) | ATP + D-glucose → ADP + D-glucose 6-phosphate + H+ | cytoplasm | - | - | -
r_0888: phosphoglucomutase | D-glucose 1-phosphate ⇌ D-glucose 6-phosphate | cytoplasm | - | - | -
r_0195: alpha,alpha-trehalose-phosphate synthase (UDP-forming) | D-glucose 6-phosphate + UDP-D-glucose → alpha,alpha-trehalose 6-phosphate + H+ + UDP | cytoplasm | - | - | -
r_1051: trehalose-phosphatase | alpha,alpha-trehalose 6-phosphate + H2O → phosphate + trehalose | cytoplasm | - | - | -
r_0194: alpha,alpha-trehalase | H2O + trehalose → 2 D-glucose | cytoplasm | - | - | -
r_0324: D-sorbitol reductase | D-glucose + H+ + NADPH → D-glucitol + NADP(+) | cytoplasm | - | - | -
r_0323: D-sorbitol dehydrogenase (D-fructose producing) | D-glucitol + NAD → D-fructose + H+ + NADH | cytoplasm | - | - | -
r_0533: hexokinase (D-fructose:ATP) | ATP + D-fructose → ADP + D-fructose 6-phosphate + H+ | cytoplasm | - | - | -
r_0758: myo-inositol-1-phosphate synthase | D-glucose 6-phosphate → 1D-myo-inositol 1-phosphate | cytoplasm | - | - | -
r_0757: myo-inositol 1-phosphatase | 1D-myo-inositol 1-phosphate + H2O → myo-inositol + phosphate | cytoplasm | - | - | -
r_0197: alpha-1,3 mannosyltransferase | dolichyl D-mannosyl phosphate + glycan G00006 ⇌ glycan G10595 | endoplasmic reticulum | - | - | -
r_0196: alpha-1,2 glucosyltransferase | D-glucose + glycan G10599 ⇌ glycan G00008 | endoplasmic reticulum | - | - | -
r_0224: ATP adenylyltransferase | GDP + GTP + H+ → P(1),P(4)-bis(5'-guanosyl) tetraphosphate + phosphate | cytoplasm | - | - | -
r_0126: acyl-CoA:sterol acyltransferase | episterol + oleoyl-CoA → CoA + episteryl oleate | endoplasmic reticulum | - | - | -
r_0128: acyl-CoA:sterol acyltransferase | fecosterol + oleoyl-CoA → CoA + fecosteryl oleate | endoplasmic reticulum | - | - | -
r_1447: isa fecosterol ester | fecosteryl oleate → fecosterol ester | endoplasmic reticulum | - | - | -
r_0129: acyl-CoA:sterol acyltransferase | lanosterol + oleoyl-CoA → CoA + lanosteryl oleate | endoplasmic reticulum | - | - | -
r_1391: isa fatty acid | gamma-amino-gamma-cyanobutanoic acid → 0.192 fatty acid | lipid particle | - | - | -
r_0150: adenylate kinase (GTP) | AMP + GTP ⇌ ADP + GDP | mitochondrion | - | - | -
r_1347: isa acyl-CoA | succinyl-CoA → 0.532 acyl-CoA | lipid particle | - | - | -
r_0722: mannose-1-phosphate guanylyltransferase | D-mannose 1-phosphate + GTP + H+ → diphosphate + GDP-alpha-D-mannose | cytoplasm | - | - | -
r_0228: beta-1,4 mannosyltransferase | GDP-alpha-D-mannose + N,N'-diacetylchitobiosyldiphosphodolichol → beta-D-mannosyldiacetylchitobiosyldiphosphodolichol | cytoplasm | - | - | -
r_1613: 5'-nucleotidase (AMP) | AMP + H2O → adenosine + phosphate | cytoplasm | - | - | -
r_0638: IPS phospholipase C | H2O + inositol phosphomannosylinositol phosphoceramide B' (C24) → ceramide-2' (C24) + mannose-(1D-myo-inositol 1-phosphate)2 | mitochondrion | - | - | -
r_1328: isa acyl-CoA | 3-oxooctadecanoyl-CoA → 0.83 acyl-CoA | lipid particle | - | - | -
r_1431: isa fatty acid | gamma-aminobutyrate → 0.154 fatty acid | endoplasmic reticulum | - | - | -
r_1430: isa fatty acid | (S)-3-methyl-2-oxopentanoate → 0.231 fatty acid | endoplasmic reticulum | - | - | -
r_1433: isa fatty acid | gamma-amino-gamma-cyanobutanoic acid → 0.192 fatty acid | endoplasmic reticulum | - | - | -
r_1432: isa fatty acid | 8-amino-7-oxononanoate → 0.346 fatty acid | endoplasmic reticulum | - | - | -
r_1435: isa fatty acid | laurate → 0.462 fatty acid | endoplasmic reticulum | - | - | -
r_1434: isa fatty acid | decanoate → 0.385 fatty acid | endoplasmic reticulum | - | - | -
r_1437: isa fatty acid | palmitoleate → 0.615 fatty acid | endoplasmic reticulum | - | - | -